Valine, leucine and isoleucine biosynthesis in an organism or community that the file does not name
Subsystem of RXN0569 (YiannisVasilas/Project), a genome-scale metabolic model of an organism or community that the file does not name. It holds 5 reactions and 11 genes.
The model file names no subsystems; reactions are grouped by the subsystem or pathway that their identifiers have in BiGG, VMH, KEGG or MetaCyc, so a group may be only a fragment of its pathway.

reaction | equation | compartment | EC | gene rule | PMID
VALTLh: valyl-tRNA synthetase | ATP + tRNA(Val) + L-Valine → AMP + Diphosphate + L-Valyl-tRNA(Val) | cytosol | 6.1.1.9 | 38_13 or 12_53 or 127_39 or 70_52 or 111_2 or 98_4 | -
KARI: ketol-acid reductoisomerase | (S)-2-Aceto-2-hydroxybutanoate ⇌ (R)-3-Hydroxy-3-methyl-2-oxopentanoate | cytosol | 1.1.1.86, 5.4.99.3 | 110_23 | -
KARI_23dhmp: ketol-acid reductoisomerase | (R)-2,3-Dihydroxy-3-methylpentanoate + NADP ⇌ (R)-3-Hydroxy-3-methyl-2-oxopentanoate + H + NADPH | cytosol | 1.1.1.86 | 110_23 | -
DHAD_3mob_h: dihydroxy-acid dehydratase | (R)-2,3-Dihydroxy-3-methylbutanoate ⇌ 3-Methyl-2-oxobutanoicacid + H2O | cytosol | 4.2.1.9 | 111_80 or 113_55 or 71_44 or 81_72 | -
DHADh: dihydroxy-acid dehydratase | (R)-2,3-Dihydroxy-3-methylpentanoate ⇌ (S)-3-Methyl-2-oxopentanoicacid + H2O | cytosol | 4.2.1.9 | 111_80 or 113_55 or 71_44 or 81_72 | -

Genes: 38_13, 12_53, 127_39, 70_52, 111_2, 98_4, 110_23, 111_80, 113_55, 71_44, 81_72